Cardiolipin Biosynthesis CL(i-12:0/i-14:0/15:0/25:0) (SMP0389853)

Organism: Homo sapiens
Category: Metabolite Pathway / Metabolic

Summary
Cardiolipin (CL) is an important component of the inner mitochondrial membrane where it constitutes about 20% of the total lipid composition. It is essential for the optimal function of numerous enzymes that are involved in mitochondrial energy metabolism (Wikipedia). Cardiolipin biosynthesis occurs mainly in the mitochondria, but there also exists an alternative synthesis route for CDP-diacylglycerol that takes place in the endoplasmic reticulum. This second route may supplement this pathway. All membrane-localized enzymes are coloured dark green in the image. First, dihydroxyacetone phosphate (or glycerone phosphate) from glycolysis is used by the cytosolic enzyme glycerol-3-phosphate dehydrogenase [NAD(+)] to synthesize sn-glycerol 3-phosphate. Second, the mitochondrial outer membrane enzyme glycerol-3-phosphate acyltransferase esterifies an acyl-group to the sn-1 position of sn-glycerol 3-phosphate to form 1-acyl-sn-glycerol 3-phosphate (lysophosphatidic acid or LPA). Third, the enzyme 1-acyl-sn-glycerol-3-phosphate acyltransferase converts LPA into phosphatidic acid (PA or 1,2-diacyl-sn-glycerol 3-phosphate) by esterifying an acyl-group to the sn-2 position of the glycerol backbone. PA is then transferred to the inner mitochondrial membrane to continue cardiolipin synthesis. Fourth, magnesium-dependent phosphatidate cytidylyltransferase catalyzes the conversion of PA into CDP-diacylglycerol. Fifth, CDP-diacylglycerol--glycerol-3-phosphate 3-phosphatidyltransferase synthesizes phosphatidylglycerophosphate (PGP). Sixth, phosphatidylglycerophosphatase and protein-tyrosine phosphatase dephosphorylates PGP to form phosphatidylglycerol (PG). Last, cardiolipin synthase catalyzes the synthesis of cardiolipin by transferring a phosphatidyl group from a second CDP-diacylglycerol to PG. It requires a divalent metal cation cofactor.

Reactions among these elements
1. Dihydroxyacetone phosphate + NADH => Glycerol 3-phosphate + NAD; catalyst: Glycerol-3-phosphate dehydrogenase [NAD(+)], cytoplasmic (GPD1)
2. Isododecanoyl-CoA + Glycerol 3-phosphate => Coenzyme A + LysoPA(i-12:0/0:0); catalyst: Glycerol-3-phosphate acyltransferase (GPAM)
3. LysoPA(i-12:0/0:0) + Isotetradecanoyl-CoA => PA(i-12:0/i-14:0) + Coenzyme A; catalyst: 1-Acyl-sn-glycerol-3-phosphate acyltransferase epsilon (AGPAT5)
4. Cytidine triphosphate + PA(i-12:0/i-14:0) => Pyrophosphate + CDP-DG(i-12:0/i-14:0); catalyst: Phosphatidate cytidylyltransferase 2 (CDS2)
5. CDP-DG(i-12:0/i-14:0) + Glycerol 3-phosphate => PGP(i-12:0/i-14:0) + Cytidine monophosphate; catalyst: CDP-diacylglycerol--glycerol-3-phosphate 3-phosphatidyltransferase, mitochondrial (PGS1)

Proteins
Glycerol-3-phosphate dehydrogenase [NAD(+)], cytoplasmic (GPD1, P21695); 1-Acyl-sn-glycerol-3-phosphate acyltransferase epsilon (AGPAT5, Q9NUQ2); Phosphatidate cytidylyltransferase 2 (CDS2, O95674); CDP-diacylglycerol--glycerol-3-phosphate 3-phosphatidyltransferase, mitochondrial (PGS1, Q32NB8); Phosphatidylglycerophosphatase and protein-tyrosine phosphatase 1 (PTPMT1, Q8WUK0); Cardiolipin synthase (CRLS1, Q9UJA2); Glycerol-3-phosphate acyltransferase

Genes in the diagram
GPAM

Metabolites
CDP-DG(15:0/25:0); CDP-DG(i-12:0/i-14:0); Coenzyme A; Cytidine monophosphate; Cytidine triphosphate; Dihydroxyacetone phosphate; Glycerol 3-phosphate; Hydrogen Ion; Isododecanoyl-CoA; Isotetradecanoyl-CoA; LysoPA(i-12:0/0:0); NAD; NADH; PA(i-12:0/i-14:0); PG(16:0/16:0); PGP(i-12:0/i-14:0); Phosphate; Pyrophosphate; Water

References
PMID 16678169, PMID 21173190, PMID 22409430, PMID 18238778, PMID 24549054, PMID 7772607, PMID 14702039, PMID 17974005